One subsystem of Lactobacillus_reuteri_CF48_3A_ (opencobra/cobratoolbox), a genome-scale metabolic model of Limosilactobacillus reuteri CF48-3A: 8 reactions and 4 genes.

1. acetyl-CoA C-acyltransferase (butanoyl-CoA) (r), EC 2.3.1.16, 2.3.1.9
   Acetyl-CoA + Butanoyl-CoA ⇌ Coenzyme A + 3-Oxohexanoyl-CoA  (cytosol)
   Genes: 525341.3.peg.260 or 525341.3.peg.260

2. acetyl-CoA C-acyltransferase (hexanoyl-CoA) (r), EC 2.3.1.9
   Acetyl-CoA + Hexanoyl-CoA (n-C6:0CoA) ⇌ Coenzyme A + 3-Oxooctanoyl-CoA  (cytosol)
   Genes: 525341.3.peg.260

3. acetyl-CoA C-acyltransferase (octanoyl-CoA) (r), EC 2.3.1.16, 2.3.1.9
   Acetyl-CoA + Octanoyl-CoA (n-C8:0CoA) ⇌ Coenzyme A + 3-Oxodecanoyl-CoA  (cytosol)
   Genes: 525341.3.peg.260

4. acetyl-CoA C-acyltransferase (decanoyl-CoA) (r), EC 2.3.1.9
   Acetyl-CoA + Decanoyl-CoA (n-C10:0CoA) ⇌ Coenzyme A + 3-Oxododecanoyl-CoA  (cytosol)
   Genes: 525341.3.peg.260

5. acetyl-CoA C-acyltransferase (dodecanoyl-CoA) (r), EC 2.3.1.16, 2.3.1.9
   Acetyl-CoA + Dodecanoyl-CoA (n-C12:0CoA) ⇌ Coenzyme A + 3-Oxotetradecanoyl-CoA  (cytosol)
   Genes: 525341.3.peg.260

6. acetyl-CoA C-acyltransferase (tetradecanoyl-CoA) (r), EC 2.3.1.155, 2.3.1.16, 2.3.1.9
   Acetyl-CoA + Tetradecanoyl-CoA (n-C14:0CoA) ⇌ Coenzyme A + 3-oxopalmitoyl-CoA(4-)  (cytosol)
   Genes: 525341.3.peg.260

7. Acetyl-CoA ACP transacylase, EC 2.3.1.-, 2.3.1.179, 2.3.1.180
   acyl carrier protein + Acetyl-CoA ⇌ Coenzyme A + Acetyl-ACP  (cytosol)
   Genes: 525341.3.peg.1443 and 525341.3.peg.1447

8. Malonyl-CoA-ACP transacylase, EC 2.3.1.-, 2.3.1.0, 2.3.1.39
   acyl carrier protein + Malonyl-CoA ⇌ Coenzyme A + Malonyl-[acyl-carrier protein]  (cytosol)
   Genes: 525341.3.peg.1445

Genes: 525341.3.peg.260, 525341.3.peg.1443, 525341.3.peg.1447, 525341.3.peg.1445

Subsystem: Fatty acid oxidation